Organism: Mus musculus
Category: Metabolic

Summary:
A triglyceride (TG, triacylglycerol, TAG, or triacylglyceride) is an ester derived from glycerol and three fatty acids. Triglycerides are the main constituents of body fat in humans and other animals, as well as vegetable fat. They are also present in the blood to enable the bidirectional transference of adipose fat and blood glucose from the liver, and are a major component of human skin oils (Wikipedia). De novo biosynthesis of triglycerides is also known as the phosphatidic acid pathway, and it is mainly associated with the liver and adipose tissue. All membrane-localized enzymes are coloured dark green in the image. First, dihydroxyacetone phosphate (or glycerone phosphate) from glycolysis is used by the cytosolic enzyme glycerol-3-phosphate dehydrogenase [NAD(+)] to synthesize sn-glycerol 3-phosphate. Second, the mitochondrial outer membrane enzyme glycerol-3-phosphate acyltransferase esterifies an acyl-group to the sn-1 position of sn-glycerol 3-phosphate to form 1-acyl-sn-glycerol 3-phosphate (lysophosphatidic acid or LPA). The next three steps are localized to the endoplasmic reticulum membrane. The enzyme 1-acyl-sn-glycerol-3-phosphate acyltransferase converts LPA into phosphatidic acid (1,2-diacyl-sn-glycerol 3-phosphate) by esterifying an acyl-group to the sn-2 position of the glycerol backbone. Next, magnesium-dependent phosphatidate phosphatase catalyzes the conversion of phosphatidic acid into diacylglycerol. Last, the enzyme diacylglycerol O-acyltransferase synthesizes triacylglycerol from diacylglycerol and a fatty acyl-CoA.

Reactions:
1. NADH + Dihydroxyacetone phosphate + Hydrogen Ion => NAD + Glycerol 3-phosphate; catalysed by Glycerol-3-phosphate dehydrogenase [NAD(+)], cytoplasmic (Gpd1)
2. gamma-Linolenoyl-CoA + Glycerol 3-phosphate => Coenzyme A + LPA(18:3(6Z,9Z,12Z)/0:0); catalysed by Glycerol-3-phosphate acyltransferase 1, mitochondrial (Gpam)
3. Transport: LPA(18:3(6Z,9Z,12Z)/0:0) [Mitochondrial Outer Membrane] => LPA(18:3(6Z,9Z,12Z)/0:0) [Endoplasmic Reticulum Membrane]
4. Osbondoyl-CoA + LPA(18:3(6Z,9Z,12Z)/0:0) => Coenzyme A + PA(18:3(6Z,9Z,12Z)/22:5(4Z,7Z,10Z,13Z,16Z)); catalysed by 1-acyl-sn-glycerol-3-phosphate acyltransferase beta (Agpat2)
5. Water + PA(18:3(6Z,9Z,12Z)/22:5(4Z,7Z,10Z,13Z,16Z)) => DG(18:3(6Z,9Z,12Z)/22:5(4Z,7Z,10Z,13Z,16Z)/0:0) + Phosphate; catalysed by Phosphatidate phosphatase LPIN1 (Lpin1)
6. DG(18:3(6Z,9Z,12Z)/22:5(4Z,7Z,10Z,13Z,16Z)/0:0) + Tetracosanoyl-CoA => Coenzyme A + TG(18:3(6Z,9Z,12Z)/22:5(4Z,7Z,10Z,13Z,16Z)/24:0); catalysed by Diacylglycerol O-acyltransferase 1 (Dgat1)

Linked pathways:
Glycolysis via Dihydroxyacetone phosphate

Proteins:
Diacylglycerol O-acyltransferase 1 (Dgat1, Q9Z2A7); Glycerol-3-phosphate acyltransferase 1, mitochondrial (Gpam, Q61586); Phosphatidate phosphatase LPIN1 (Lpin1, Q91ZP3); 1-acyl-sn-glycerol-3-phosphate acyltransferase beta (Agpat2, Q8K3K7); Glycerol-3-phosphate dehydrogenase [NAD(+)], cytoplasmic (Gpd1, P13707)

Metabolites:
Coenzyme A; DG(18:3(6Z,9Z,12Z)/22:5(4Z,7Z,10Z,13Z,16Z)/0:0); Dihydroxyacetone phosphate; Glycerol 3-phosphate; Hydrogen Ion; LPA(18:3(6Z,9Z,12Z)/0:0); NAD; NADH; Osbondoyl-CoA; PA(18:3(6Z,9Z,12Z)/22:5(4Z,7Z,10Z,13Z,16Z)); Phosphate; TG(18:3(6Z,9Z,12Z)/22:5(4Z,7Z,10Z,13Z,16Z)/24:0); Tetracosanoyl-CoA; Water; gamma-Linolenoyl-CoA

References:
PMID 8944226

Pathway: De Novo Triacylglycerol Biosynthesis TG(18:3(6Z,9Z,12Z)/22:5(4Z,7Z,10Z,13Z,16Z)/24:0) (SMP0067059, PW068069)